One subsystem of The Consensus Genome-Scale Metabolic Model of Yeast (SysBioChalmers/overflow), a genome-scale metabolic model of Saccharomyces cerevisiae S288C: 12 reactions.

1. H2O transport, cytoplasm-Golgi membrane
   H2O [cytoplasm] => H2O [Golgi membrane]

2. H2O transport, cytoplasm-Golgi membrane (reversible)
   H2O [Golgi membrane] => H2O [cytoplasm]

3. phosphate transport, cytoplasm-Golgi membrane
   phosphate [cytoplasm] => phosphate [Golgi membrane]

4. phosphate transport, cytoplasm-Golgi membrane (reversible)
   phosphate [Golgi membrane] => phosphate [cytoplasm]

5. H+ transport, cytoplasm-Golgi membrane
   H+ [cytoplasm] => H+ [Golgi membrane]

6. H+ transport, cytoplasm-Golgi membrane (reversible)
   H+ [Golgi membrane] => H+ [cytoplasm]

7. carbon dioxide transport, cytoplasm-Golgi membrane
   CO2 [cytoplasm] => CO2 [Golgi membrane]

8. carbon dioxide transport, cytoplasm-Golgi membrane (reversible)
   CO2 [Golgi membrane] => CO2 [cytoplasm]

9. ATP transport, cytoplasm-Golgi membrane
   ATP [cytoplasm] => ATP [Golgi membrane]

10. ATP transport, cytoplasm-Golgi membrane (reversible)
   ATP [Golgi membrane] => ATP [cytoplasm]

11. ADP transport, cytoplasm-Golgi membrane
   ADP [cytoplasm] => ADP [Golgi membrane]

12. ADP transport, cytoplasm-Golgi membrane (reversible)
   ADP [Golgi membrane] => ADP [cytoplasm]

Subsystem: Transport [c, gm]